One subsystem of Lactobacillus plantarum WCFS1 (Tjmoutinho/Lactobacillus), a genome-scale metabolic model of Lactiplantibacillus plantarum WCFS1: 7 reactions and 7 genes.
The model file names no subsystems; reactions are grouped by the subsystem or pathway that their identifiers have in BiGG, VMH, KEGG or MetaCyc, so a group may be only a fragment of its pathway.

- 2-Oxoglutarate + L-Tyrosine <=> L-Glutamate + p-hydroxyphenylpyruvate in the cytosol. L-Tyrosine:2-oxoglutarate aminotransferase (EC 2.6.1.1, 2.6.1.5, 2.6.1.57), encoded by (220668_._9_._peg_._1086 or 220668_._9_._peg_._1180 or 220668_._9_._peg_._1182 or 220668_._9_._peg_._1467 or 220668_._9_._peg_._2246 or 220668_._9_._peg_._2247) or 220668_._9_._peg_._2143.
- S-Adenosyl-L-methionine + 2-Octaprenyl-6-methoxy-1,4-benzoquinone => S-Adenosyl-homocysteine + H+ + 2-Octaprenyl-3-methyl-6-methoxy-1,4-benzoquinone in the cytosol. rxn03397_c (EC 2.1.1.201), no gene assigned.
- NADPH + O2 + H+ + 2-Octaprenyl-3-methyl-6-methoxy-1,4-benzoquinone => H2O + NADP + 2-Octaprenyl-3-methyl-5-hydroxy-6-methoxy-1,4-benzoquinone in the cytosol. 2-Octaprenyl-3-methyl-6-methoxy-1,4-benzoquinone ,NADPH2:oxygen oxidoreductase (EC 1.14.13.-), no gene assigned.
- S-Adenosyl-L-methionine + 2-Octaprenyl-3-methyl-5-hydroxy-6-methoxy-1,4-benzoquinone => S-Adenosyl-homocysteine + H+ + Ubiquinone-8 in the cytosol. 3-demethylubiquinone-9 3-o-methyltransferase (EC 2.1.1.64), no gene assigned.
- 4-Hydroxybenzoate + Farnesylfarnesylgeraniol => PPi + H+ + 3-Octaprenyl-4-hydroxybenzoate in the cytosol. all-trans-octaprenyl-diphosphate:4-hydroxybenzoate 3-octaprenyltransferase (EC 2.5.1.-, 2.5.1.39), no gene assigned.
- H+ + 3-Octaprenyl-4-hydroxybenzoate => CO2 + 2-Octaprenylphenol in the cytosol. 3-octaprenyl-4-hydroxybenzoate carboxy-lyase (EC 4.1.1.-), no gene assigned.
- S-Adenosyl-L-methionine + 2-Octaprenyl-6-hydroxyphenol => S-Adenosyl-homocysteine + H+ + 2-Octaprenyl-6-methoxyphenol in the cytosol. S-adenosyl-L-methionine:3-(all-trans-octaprenyl)benzene-1,2-diol 2-O-methyltransferase (EC 2.1.1.222), no gene assigned.

Subsystem: Ubiquinone and other terpenoid-quinone biosynthesis